Limonene and pinene degradation in Streptococcus pseudopneumoniae IS7493
Subsystem of 1054460.4 (emmamglass/ProbioticsAndWomensHealth), a genome-scale metabolic model of Streptococcus pseudopneumoniae IS7493. It holds 4 reactions and 1 gene.
The model file names no subsystems; reactions are grouped by the subsystem or pathway that their identifiers have in BiGG, VMH, KEGG or MetaCyc, so a group may be only a fragment of its pathway.
The model names genes by KEGG entries, such as rha:RHA1_ro09085. These are probably homologs, not this organism's own genes.

- (+)-Limonene + NADPH + O2 + H+ → Limonene oxide + H2O + NADP in the cytosol. limonene,NADPH:oxygen oxidoreductase (EC 1.14.13.107), encoded by rha:RHA1_ro09085.
- Limonene + NADH + O2 + H+ → (4S)-Limonene-1,2-epoxide + H2O + NAD in the cytosol. (S)-limonene,NADH:oxygen oxidoreductase (EC 1.14.13.107), encoded by rha:RHA1_ro09085.
- NADH + O2 + H+ + (+)-Limonene → H2O + NAD + Limonene oxide in the cytosol. Limonene 1,2-Monooxygenase (EC 1.14.13.107), encoded by rha:RHA1_ro09085.
- NADPH + O2 + H+ + Limonene → H2O + NADP + (4S)-Limonene-1,2-epoxide in the cytosol. (S)-limonene,NADPH:oxygen oxidoreductase (EC 1.14.13.107), encoded by rha:RHA1_ro09085.